Achromobacter xylosoxidans GCA_001276025.1 (cristalzucsd/Achromobacter_xylosoxidans): Pyruvate metabolism
Organism: Achromobacter xylosoxidans
10 reactions and 12 genes.
The model file names no subsystems; reactions are grouped by the subsystem or pathway that their identifiers have in BiGG, VMH, KEGG or MetaCyc, so a group may be only a fragment of its pathway.

1. Acetyl-CoA synthetase, EC 6.2.1.1
   Acetate + ATP + CoA → Acetyl-CoA + Diphosphate + AMP  (cytoplasm)
   Genes: G_KOQ31426__46__1 [KOQ31426.1] or G_KOQ18140__46__1 [KOQ18140.1] or G_KOQ31932__46__1 [KOQ31932.1] or G_KOQ31722__46__1 [KOQ31722.1]

2. Acetaldehyde dehydrogenase (acetylating), EC 1.2.1.10
   NAD+ + CoA + Acetaldehyde ⇌ H+ + Acetyl-CoA + NADH  (cytoplasm)
   Genes: G_KOQ22137__46__1 [KOQ22137.1]

3. Phosphotransacetylase, EC 2.3.1.8
   Acetyl-CoA + Phosphate ⇌ Acetyl phosphate + CoA  (cytoplasm)
   Genes: G_KOQ32910__46__1 [KOQ32910.1] or G_KOQ32910__46__1 [KOQ32910.1]

4. Acetate kinase, EC 2.7.2.15, 2.7.2.1
   Acetate + ATP ⇌ Acetyl phosphate + ADP  (cytoplasm)
   Genes: G_KOQ31835__46__1 [KOQ31835.1] or G_KOQ31835__46__1 [KOQ31835.1]

5. Pyruvate synthase
   2 Flavodoxin semi oxidized + Pyruvate + CoA ⇌ 2 Flavodoxin reduced + H+ + Acetyl-CoA + CO2  (cytoplasm)

6. Alcohol dehydrogenase (ethanol), EC 1.1.1.71, 1.1.1.1
   NAD+ + Ethanol ⇌ H+ + NADH + Acetaldehyde  (cytoplasm)
   Genes: G_KOQ22137__46__1 [KOQ22137.1] or G_KOQ32618__46__1 [KOQ32618.1] or G_KOQ32715__46__1 [KOQ32715.1]

7. Oxaloacetate decarboxylase, EC 4.1.1.3, 1.1.1.38, 1.1.1.40
   H+ + Oxaloacetate → Pyruvate + CO2  (cytoplasm)
   Genes: G_KOQ32073__46__1 [KOQ32073.1]

8. Pyruvate formate lyase, EC 2.3.1.54
   Pyruvate + CoA → Acetyl-CoA + Formate  (cytoplasm)

9. Formate-hydrogen lyase
   H+ + Formate → Hydrogen + CO2  (cytoplasm)
   Genes: G_KOQ33405__46__1 [KOQ33405.1] Closed in the default model.

10. D-lactate dehydrogenase, EC 1.1.1.28
   NAD+ + D-Lactate ⇌ H+ + Pyruvate + NADH  (cytoplasm)
   Genes: G_KOQ31736__46__1 [KOQ31736.1]